One subsystem of AGORA2 Acinetobacter baumannii 6013150, a genome-scale metabolic model of Acinetobacter baumannii 6013150, version 2.01: 23 reactions and 17 genes.

reaction | equation | compartment | EC | gene rule | PMID
succinate dehyrdogenase | Flavin adenine dinucleotide reduced + Ubiquinone-8 <=> Flavin adenine dinucleotide oxidized + Ubiquinol-8 | cytosol | 1.3.99.1 | (Acinetobacter_baumannii_6013150__.RAST.CDS.2795 and Acinetobacter_baumannii_6013150__.RAST.CDS.2796) or Acinetobacter_baumannii_6013150__.RAST.CDS.2793 or Acinetobacter_baumannii_6013150__.RAST.CDS.2794 | -
3-Carboxy-1-hydroxypropyl-ThPP:lipoamide | 3-Carboxy-1-hydroxypropyl-ThPP + lipoamide <=> S-Succinyldihydrolipoamide + Thiamine diphosphate | cytosol | 1.2.4.2 | Acinetobacter_baumannii_6013150__.RAST.CDS.2797 | -
2-oxoglutarate dehydrogenase | 2-Oxoglutarate + proton + Thiamine diphosphate => 3-Carboxy-1-hydroxypropyl-ThPP + Carbon dioxide | cytosol | 1.2.4.2 | Acinetobacter_baumannii_6013150__.RAST.CDS.2797 | -
Aconitase | Citrate <=> Isocitrate | cytosol | 4.2.1.3 | - | -
aconitase (half-reaction B, Isocitrate hydro-lyase) | cis-Aconitate + Water <=> Isocitrate | cytosol | 4.2.1.3 | Acinetobacter_baumannii_6013150__.RAST.CDS.497 or (Acinetobacter_baumannii_6013150__.RAST.CDS.497 and Acinetobacter_baumannii_6013150__.RAST.CDS.560) | -
Isocitrate Dehydrogenase (NADP) | Isocitrate + Nicotinamide adenine dinucleotide phosphate => 2-Oxoglutarate + Carbon dioxide + Nicotinamide adenine dinucleotide phosphate - reduced | cytosol | 1.1.1.42 | - | -
Isocitrate lyase | Isocitrate => glyoxylate + Succinate | cytosol | 4.1.3.1 | Acinetobacter_baumannii_6013150__.RAST.CDS.2447 | -
succinate dehydrogenase | Flavin adenine dinucleotide oxidized + Succinate <=> Flavin adenine dinucleotide reduced + Fumarate | cytosol | 1.3.5.2 | Acinetobacter_baumannii_6013150__.RAST.CDS.2793 or Acinetobacter_baumannii_6013150__.RAST.CDS.2794 or (Acinetobacter_baumannii_6013150__.RAST.CDS.2796 and Acinetobacter_baumannii_6013150__.RAST.CDS.2795 and unknown gene) | -
fumarate reductase | Fumarate + Menaquinol 8 => Menaquinone 8 + Succinate | cytosol | 1.3.99.1 | Acinetobacter_baumannii_6013150__.RAST.CDS.2795 or unknown genes and Acinetobacter_baumannii_6013150__.RAST.CDS.2794 and unknown gene and Acinetobacter_baumannii_6013150__.RAST.CDS.2793 and unknown gene) or (Acinetobacter_baumannii_6013150__.RAST.CDS.2796 and Acinetobacter_baumannii_6013150__.RAST.CDS.2795) | -
Malate dehydrogenase (menaquinone 8 as acceptor) | L-malate + Menaquinone 8 => Menaquinol 8 + Oxaloacetate | cytosol | 1.1.5.4 | Acinetobacter_baumannii_6013150__.RAST.CDS.1699 | -
citrate synthase | Acetyl-CoA + Water + Oxaloacetate => Citrate + Coenzyme A + proton | cytosol | 2.3.3.1, 2.3.3.16, 2.3.3.3 | - | -
aconitase (half-reaction A, Citrate hydro-lyase) | Citrate <=> cis-Aconitate + Water | cytosol | 4.2.1.3 | Acinetobacter_baumannii_6013150__.RAST.CDS.497 or (Acinetobacter_baumannii_6013150__.RAST.CDS.497 and Acinetobacter_baumannii_6013150__.RAST.CDS.560) | -
Oxaloacetate synthase, reversible | Citrate + Coenzyme A + proton <=> Acetyl-CoA + Water + Oxaloacetate | cytosol | 2.3.3.1, 2.3.3.3, 4.1.3.7 | Acinetobacter_baumannii_6013150__.RAST.CDS.2792 | -
Malate Dehydrogenase | L-malate + Nicotinamide adenine dinucleotide <=> proton + Nicotinamide adenine dinucleotide - reduced + Oxaloacetate | cytosol | 1.1.1.299, 1.1.1.37 | Acinetobacter_baumannii_6013150__.RAST.CDS.3518 | -
succinate dehydrogenase (irreversible) | Ubiquinone-8 + Succinate => Fumarate + Ubiquinol-8 | cytosol | 1.3.5.2 | Acinetobacter_baumannii_6013150__.RAST.CDS.2795 or (unknown gene and Acinetobacter_baumannii_6013150__.RAST.CDS.2794 and unknown genes and Acinetobacter_baumannii_6013150__.RAST.CDS.2793) or (Acinetobacter_baumannii_6013150__.RAST.CDS.2795 and Acinetobacter_baumannii_6013150__.RAST.CDS.2796) | -
fumarate reductase | 2-Demethylmenaquinol 8 + Fumarate => 2-Demethylmenaquinone 8 + Succinate | cytosol | 1.3.99.1 | Acinetobacter_baumannii_6013150__.RAST.CDS.2795 or (unknown gene and Acinetobacter_baumannii_6013150__.RAST.CDS.2794 and unknown genes and Acinetobacter_baumannii_6013150__.RAST.CDS.2793) or (Acinetobacter_baumannii_6013150__.RAST.CDS.2795 and Acinetobacter_baumannii_6013150__.RAST.CDS.2796) | -
succinyl-CoA synthetase (ADP-forming) | ATP + Coenzyme A + Succinate <=> ADP + hydrogenphosphate + Succinyl-CoA | cytosol | 6.2.1.5 | Acinetobacter_baumannii_6013150__.RAST.CDS.2800 and Acinetobacter_baumannii_6013150__.RAST.CDS.2801 | -
succinyl-CoA:enzyme N6-(dihydrolipoyl)lysine S-succinyltransferase, irreversible | dihydrolipoamide + Succinyl-CoA => S-Succinyldihydrolipoamide + Coenzyme A | cytosol | - | Acinetobacter_baumannii_6013150__.RAST.CDS.2798 | -
fumarate reductase | Fumarate + Ubiquinol-8 => Ubiquinone-8 + Succinate | cytosol | 1.3.99.1 | - | -
Fumarase | Fumarate + Water <=> L-malate | cytosol | 4.2.1.2 | Acinetobacter_baumannii_6013150__.RAST.CDS.858 or Acinetobacter_baumannii_6013150__.RAST.CDS.1771 | -
(S)-Malate:FAD oxidoreductase, irreversible | Flavin adenine dinucleotide oxidized + L-malate => Flavin adenine dinucleotide reduced + Oxaloacetate | cytosol | - | Acinetobacter_baumannii_6013150__.RAST.CDS.1699 | -
Malate dehydrogenase (ubiquinone 8 as acceptor) | L-malate + Ubiquinone-8 => Oxaloacetate + Ubiquinol-8 | cytosol | 1.1.5.4 | Acinetobacter_baumannii_6013150__.RAST.CDS.1699 | -
malic enzyme (NAD) | L-malate + Nicotinamide adenine dinucleotide => Carbon dioxide + Nicotinamide adenine dinucleotide - reduced + Pyruvate | cytosol | 1.1.1.38 | Acinetobacter_baumannii_6013150__.RAST.CDS.1842 | -

Subsystem: Citric acid cycle